Cofactor and Prosthetic Group Biosynthesis in Escherichia coli str. K-12 substr. MG1655 (part 1 of 2)
Subsystem of edd-s34l368t13-arcA-1L (JBEI/edd), a genome-scale metabolic model of Escherichia coli str. K-12 substr. MG1655. It holds 219 reactions and 179 genes.

- apoprotein + CoA → acyl carrier protein + H+ + Adenosine 3',5'-bisphosphate in the cytoplasm. acyl-carrier protein synthase (EC 2.7.8.7), encoded by acpT [b3475] or acpS [b2563].
- chorismate + L-Glutamine → 4-amino-4-deoxychorismate + L-Glutamate in the cytoplasm. 4-amino-4-deoxychorismate synthase (EC 2.6.1.85), encoded by pabA [b3360] and pabB [b1812].
- 4-amino-4-deoxychorismate → 4-Aminobenzoate + H+ + Pyruvate in the cytoplasm. 4-aminobenzoate synthase (EC 4.1.3.38), encoded by pabC [b1096].
- 4-Aminobenzoate + 6-hydroxymethyl-dihydropterin pyrophosphate → Dihydropteroate + Diphosphate in the cytoplasm. dihydropteroate synthase (EC 2.5.1.15), encoded by folP [b3177].
- ATP + Dihydropteroate + L-Glutamate → ADP + 7,8-Dihydrofolate + H+ + Phosphate in the cytoplasm. dihydrofolate synthase (EC 6.3.2.12), encoded by folC [b2315].
- 7,8-Dihydrofolate + H+ + NADPH ⇌ NADP+ + 5,6,7,8-Tetrahydrofolate in the cytoplasm. dihydrofolate reductase (EC 1.5.1.3), encoded by folM [b1606] or folA [b0048].
- Glyceraldehyde 3-phosphate + H+ + Pyruvate → CO2 + 1-deoxy-D-xylulose 5-phosphate in the cytoplasm. 1-deoxy-D-xylulose 5-phosphate synthase (EC 2.2.1.7), encoded by dxs [b0420].
- 1-deoxy-D-xylulose 5-phosphate + H+ + NADPH → 2-C-methyl-D-erythritol 4-phosphate + NADP+ in the cytoplasm. 1-deoxy-D-xylulose reductoisomerase (EC 1.1.1.267), encoded by dxr [b0173].
- 2-C-methyl-D-erythritol 4-phosphate + CTP + H+ → 4-(cytidine 5'-diphospho)-2-C-methyl-D-erythritol + Diphosphate in the cytoplasm. 2-C-methyl-D-erythritol 4-phosphate cytidylyltransferase (EC 2.7.7.60), encoded by ispD [b2747].
- 4-(cytidine 5'-diphospho)-2-C-methyl-D-erythritol + ATP → 2-phospho-4-(cytidine 5'-diphospho)-2-C-methyl-D-erythritol + ADP + H+ in the cytoplasm. 4-(cytidine 5'-diphospho)-2-C-methyl-D-erythritol kinase (EC 2.7.1.148), encoded by ispE [b1208].
- 2-phospho-4-(cytidine 5'-diphospho)-2-C-methyl-D-erythritol → 2-C-methyl-D-erythritol 2,4-cyclodiphosphate + CMP in the cytoplasm. 2-C-methyl-D-erythritol 2,4-cyclodiphosphate synthase (EC 4.6.1.12), encoded by ispF [b2746].
- 2-C-methyl-D-erythritol 2,4-cyclodiphosphate + 2 Flavodoxin reduced + H+ → 2 flavodoxin semi oxidized + 1-hydroxy-2-methyl-2-(E)-butenyl 4-diphosphate + H2O in the cytoplasm. 2C-methyl-D-erythritol 2,4 cyclodiphosphate dehydratase, encoded by (fldB [b2895] and ispG [b2515]) or (fldA [b0684] and ispG [b2515]).
- H+ + 1-hydroxy-2-methyl-2-(E)-butenyl 4-diphosphate + NADH → Dimethylallyl diphosphate + H2O + NAD+ in the cytoplasm. 1-hydroxy-2-methyl-2-(E)-butenyl 4-diphosphate reductase (dmpp) (EC 1.17.1.2), encoded by ispH [b0029].
- Dimethylallyl diphosphate + Isopentenyl diphosphate → Geranyl diphosphate + Diphosphate in the cytoplasm. dimethylallyltranstransferase (EC 2.5.1.1), encoded by ispA [b0421].
- Geranyl diphosphate + Isopentenyl diphosphate → Farnesyl diphosphate + Diphosphate in the cytoplasm. geranyltranstransferase (EC 2.5.1.10), encoded by ispA [b0421].
- Farnesyl diphosphate + H2O + Protoheme → Heme O + Diphosphate in the cytoplasm. Heme O synthase (EC 2.5.1.-), encoded by cyoE [b0428].
- Farnesyl diphosphate + 5 Isopentenyl diphosphate → all-trans-Octaprenyl diphosphate + 5 Diphosphate in the cytoplasm. Octaprenyl pyrophosphate synthase (EC 2.5.1.90), encoded by ispB [b3187].
- 1,4-Dihydroxy-2-naphthoate + H+ + all-trans-Octaprenyl diphosphate → 2-Demethylmenaquinol 8 + CO2 + Diphosphate in the cytoplasm. 1,4-dihydroxy-2-naphthoate octaprenyltransferase (EC 2.5.1.74), encoded by menA [b3930].
- 2-Demethylmenaquinol 8 + S-Adenosyl-L-methionine → S-Adenosyl-L-homocysteine + H+ + Menaquinol 8 in the cytoplasm. S-adenosylmethione:2-demthylmenaquinole methyltransferase (menaquinone 8) (EC 2.1.1.163), encoded by ubiE [b3833].
- 4-Hydroxybenzoate + all-trans-Octaprenyl diphosphate → 3-Octaprenyl-4-hydroxybenzoate + Diphosphate in the cytoplasm. Hydroxybenzoate octaprenyltransferase (EC 2.5.1.39), encoded by ubiA [b4040].
- 3-Octaprenyl-4-hydroxybenzoate + H+ → 2-Octaprenylphenol + CO2 in the cytoplasm. Octaprenyl-hydroxybenzoate decarboxylase (EC 4.1.1.98), encoded by ubiD [b3843] and ubiX [b2311].
- 2-Octaprenylphenol + 0.5 O2 → 2-Octaprenyl-6-hydroxyphenol in the cytoplasm. 2-Octaprenylphenol hydroxylase, encoded by ubiB [b3835].
- 2-Octaprenyl-6-hydroxyphenol + S-Adenosyl-L-methionine → 2-Octaprenyl-6-methoxyphenol + S-Adenosyl-L-homocysteine + H+ in the cytoplasm. 2-octaprenyl-6-hydroxyphenol methylase (EC 2.1.1.222), encoded by ubiG [b2232].
- 2-Octaprenyl-6-methoxyphenol + 0.5 O2 → 2-Octaprenyl-6-methoxy-1,4-benzoquinol in the cytoplasm. 2-octaprenyl-6-methoxyphenol hydroxylase, encoded by ubiH [b2907].
- 2-Octaprenyl-6-methoxy-1,4-benzoquinol + S-Adenosyl-L-methionine → 2-Octaprenyl-3-methyl-6-methoxy- 1,4-benzoquinol + S-Adenosyl-L-homocysteine + H+ in the cytoplasm. 2-Octaprenyl-6-methoxy-benzoquinol methylase (EC 2.1.1.201), encoded by ubiE [b3833].
- 2-Octaprenyl-3-methyl-6-methoxy- 1,4-benzoquinol + 0.5 O2 → 2-Octaprenyl-3-methyl-5-hydroxy-6-methoxy-1,4-benzoquinol in the cytoplasm. 2-Octaprenyl-3-methyl-6-methoxy-1,4-benzoquinol hydroxylase, encoded by ubiF [b0662].
- 2-Octaprenyl-3-methyl-5-hydroxy-6-methoxy-1,4-benzoquinol + S-Adenosyl-L-methionine → S-Adenosyl-L-homocysteine + H+ + Ubiquinol-8 in the cytoplasm. 3-Dimethylubiquinonol 3-methyltransferase (EC 2.1.1.64), encoded by ubiG [b2232].
- 2-Octaprenyl-3-methyl-6-methoxy- 1,4-benzoquinol + 2 ATP + 3 H2O + NAD+ → 2-Octaprenyl-3-methyl-5-hydroxy-6-methoxy-1,4-benzoquinol + 2 ADP + 3 H+ + NADH + 2 Phosphate in the cytoplasm. 2-Octaprenyl-3-methyl-6-methoxy-1,4-benzoquinol hydroxylase (anaerobic), no gene assigned.
- 2-Octaprenyl-6-methoxyphenol + 2 ATP + 3 H2O + NAD+ → 2-Octaprenyl-6-methoxy-1,4-benzoquinol + 2 ADP + 3 H+ + NADH + 2 Phosphate in the cytoplasm. 2-octaprenyl-6-methoxyphenol hydroxylase (anaerobic), no gene assigned.
- 2-Octaprenylphenol + 2 ATP + 3 H2O + NAD+ → 2-Octaprenyl-6-hydroxyphenol + 2 ADP + 3 H+ + NADH + 2 Phosphate in the cytoplasm. 2-Octaprenylphenol hydroxylase (anaerobic), no gene assigned.
- Farnesyl diphosphate + 8 Isopentenyl diphosphate → 8 Diphosphate + Undecaprenyl diphosphate in the cytoplasm. Undecaprenyl diphosphate synthase (EC 2.5.1, 2.5.1.31, 2.5.1.), encoded by ispU [b0174].
- Isopentenyl diphosphate ⇌ Dimethylallyl diphosphate in the cytoplasm. isopentenyl-diphosphate D-isomerase (EC 5.3.3.2), encoded by idi [b2889].
- H+ + 1-hydroxy-2-methyl-2-(E)-butenyl 4-diphosphate + NADH → H2O + Isopentenyl diphosphate + NAD+ in the cytoplasm. 1-hydroxy-2-methyl-2-(E)-butenyl 4-diphosphate reductase (ipdp) (EC 1.17.1.2), encoded by ispH [b0029].
- 1-deoxy-D-xylulose 5-phosphate + NAD+ + O-Phospho-4-hydroxy-L-threonine → CO2 + H+ + 2 H2O + NADH + Pyridoxine 5'-phosphate + Phosphate in the cytoplasm. Pyridoxine 5'-phosphate synthase, encoded by pdxA [b0052] and pdxJ [b2564].
- NAD+ + Pyridoxine 5'-phosphate → H+ + NADH + Pyridoxal 5'-phosphate in the cytoplasm. pyridoxine 5'-phosphate oxidase (anaerboic, no gene assigned.
- D-Alanine + Pyridoxal 5'-phosphate → Pyridoxamine 5'-phosphate + Pyruvate in the cytoplasm. D-alanine transaminase, encoded by glyA [b2551] or ltaE [b0870].
- H2O + Pyridoxamine 5'-phosphate → Phosphate + Pyridoxamine in the cytoplasm. hypothetical enyme (EC 3.1.3.74), no gene assigned.
- ATP + Pyridoxamine → ADP + H+ + Pyridoxamine 5'-phosphate in the cytoplasm. pyridoxamine kinase (EC 2.7.1.35), encoded by pdxK [b2418].
- H2O + O2 + Pyridoxamine 5'-phosphate → Hydrogen peroxide + Ammonium + Pyridoxal 5'-phosphate in the cytoplasm. pyridoxamine 5'-phosphate oxidase (EC 1.4.3.5), encoded by pdxH [b1638].
- L-Alanine + Pyridoxal 5'-phosphate → Pyridoxamine 5'-phosphate + Pyruvate in the cytoplasm. alanine transaminase, encoded by ltaE [b0870] or glyA [b2551].
- H2O + Pyridoxal 5'-phosphate → Phosphate + Pyridoxal in the cytoplasm. Pyridoxal 5-phosphate phosphatase (EC 3.1.3.74), encoded by cof [b0446] or yigL [b3826] or ybhA [b0766].
- ATP + Pyridoxal → ADP + H+ + Pyridoxal 5'-phosphate in the cytoplasm. pyridoxal kinase (EC 2.7.1.35), encoded by pdxY [b1636] or pdxK [b2418].
- O2 + Pyridoxine 5'-phosphate → Hydrogen peroxide + Pyridoxal 5'-phosphate in the cytoplasm. pyridoxine 5'-phosphate oxidase (EC 1.4.3.5), encoded by pdxH [b1638].
- H2O + Pyridoxine 5'-phosphate → Phosphate + Pyridoxine in the cytoplasm. Pyridoxine 5-phosphate phosphatase (EC 3.1.3.74), encoded by ybhA [b0766].
- ATP + Pyridoxine → ADP + H+ + Pyridoxine 5'-phosphate in the cytoplasm. pyridoxine kinase (EC 2.7.1.35), encoded by pdxK [b2418].
- ATP + dehydroglycine + 1-deoxy-D-xylulose 5-phosphate + H+ + IscS with bound sulfur + NADPH → 4-Methyl-5-(2-phosphoethyl)-thiazole + AMP + CO2 + 2 H2O + IscS sulfur acceptor protein + NADP+ + Diphosphate in the cytoplasm. thiazole phosphate synthesis, encoded by iscS [b2530] and thiF [b3992] and thiH [b3990] and thiI [b0423] and thiS [b4407].
- 2-Methyl-4-amino-5-hydroxymethylpyrimidine diphosphate + 4-Methyl-5-(2-phosphoethyl)-thiazole + H+ → Diphosphate + Thiamin monophosphate in the cytoplasm. thiamine-phosphate diphosphorylase (EC 2.5.1.3), encoded by thiE [b3993].
- ATP + Thiamin monophosphate → ADP + Thiamine diphosphate in the cytoplasm. thiamine-phosphate kinase (EC 2.7.4.16), encoded by thiL [b0417].
- H2O + Thiamine diphosphate → H+ + Phosphate + Thiamin monophosphate in the cytoplasm. thiamin pyrophosphatase (EC 3.6.1.15), encoded by nudJ [b1134].
- ADP + H+ + Thiamine diphosphate → adenosine thiamine triphosphate + Phosphate in the cytoplasm. ThDP adenylyl transferase (EC 2.7.7), no gene assigned.
- L-Cysteine + IscS sulfur acceptor protein → L-Alanine + IscS with bound sulfur in the cytoplasm. ISC Cysteine desulfuration, encoded by iscS [b2530].
- L-Alanine + Pimeloyl-[acyl-carrier protein] → 8-Amino-7-oxononanoate + acyl carrier protein + CO2 in the cytoplasm. 8-amino-7-oxononanoate synthase (EC 2.3.1.47), encoded by bioF [b0776].
- 8-Amino-7-oxononanoate + S-Adenosyl-L-methionine ⇌ S-Adenosyl-4-methylthio-2-oxobutanoate + 7,8-Diaminononanoate in the cytoplasm. adenosylmethionine-8-amino-7-oxononanoate transaminase (EC 2.6.1.62), encoded by bioA [b0774].
- ATP + CO2 + 7,8-Diaminononanoate → ADP + Dethiobiotin + 3 H+ + Phosphate in the cytoplasm. dethiobiotin synthase (EC 6.3.3.3), encoded by bioD [b0778].
- [2Fe-2S] iron-sulfur cluster + S-Adenosyl-L-methionine + Dethiobiotin → [2Fe-1S] desulfurated iron-sulfur cluster + Biotin + 5'-Deoxyadenosine + H+ + L-Methionine in the cytoplasm. Biotin synthase (EC 2.8.1.6), encoded by bioB [b0775].
- [2Fe-1S] desulfurated iron-sulfur cluster + IscS with bound sulfur + IscU scaffold protein → 4 H+ + IscS sulfur acceptor protein + IscU with bound [2Fe-2S] cluster in the cytoplasm. ISC [2Fe-2S] regeneration, encoded by iscS [b2530] and iscU [b2529].
- FADH2 + 2 Fe2+ + 2 IscS with bound sulfur + IscU with bound [2Fe-2S] cluster → FAD + 6 H+ + 2 IscS sulfur acceptor protein + IscU with two bound [2Fe-2S] clusters in the cytoplasm. ISC [2Fe-2S] Synthesis II, encoded by cyaY [b3807] and iscS [b2530] and iscU [b2529].
- FADH2 + 2 H+ + IscU with two bound [2Fe-2S] clusters → FAD + IscU with bound [4Fe-4S] cluster in the cytoplasm. ISC [4Fe-4S] Reduction, encoded by iscU [b2529].
- 4 H+ + IscU with bound [4Fe-4S] cluster → [4Fe-4S] iron-sulfur cluster + IscU scaffold protein in the cytoplasm. ISC [4Fe-4S] Transfer, encoded by iscA [b2528] and iscU [b2529].
- 2 [4Fe-4S] iron-sulfur cluster + 2 H+ + Hydrogen peroxide → 2 [3Fe-4S] damaged iron-sulfur cluster + 2 Fe3+ + 2 H2O in the cytoplasm. iron-sulfur cluster damage (peroxide, spontaneous), spontaneous (no gene).
- [3Fe-4S] damaged iron-sulfur cluster + Fe2+ → [4Fe-4S] iron-sulfur cluster in the cytoplasm. iron-sulfur cluster repair, encoded by ytfE [b4209].
- 2 [4Fe-4S] iron-sulfur cluster + 2 H+ + 2 Nitric oxide → 2 [3Fe-4S] damaged iron-sulfur cluster + 2 Fe3+ + H2O + Nitrous oxide in the cytoplasm. iron-sulfur cluster damage (nitrous oxide, spontaneous), spontaneous (no gene).
- FADH2 + 2 Fe3+ → FAD + 2 Fe2+ + 2 H+ in the cytoplasm. Fe(III) reduction, encoded by fre [b3844].
- Fe2+ + Protoporphyrin → 2 H+ + Protoheme in the cytoplasm. Ferrochelatase (EC 4.99.1.1), encoded by hemH [b0475].
- FADH2 + 2 Fe2+ + 2 IscS with bound sulfur + IscU scaffold protein → FAD + 6 H+ + 2 IscS sulfur acceptor protein + IscU with bound [2Fe-2S] cluster in the cytoplasm. ISC [2Fe-2S] Synthesis, encoded by cyaY [b3807] and iscS [b2530] and iscU [b2529].
- 4 H+ + IscU with bound [2Fe-2S] cluster → [2Fe-2S] iron-sulfur cluster + IscU scaffold protein in the cytoplasm. ISC [2Fe-2S] Transfer, encoded by iscA [b2528] and iscU [b2529].
- ATP + FADH2 + 2 Fe2+ + H2O + SufBCD scaffold complex + 2 SufSE with bound sulfur → ADP + FAD + 7 H+ + Phosphate + SufBCD with bound [2Fe-2S] cluster + 2 SufSE sulfur acceptor complex in the cytoplasm. SUF [2Fe-2S] Synthesis, encoded by cyaY [b3807] and sufB [b1683] and sufC [b1682] and sufD [b1681] and sufE [b1679] and sufS [b1680].
- ATP + FADH2 + 2 Fe2+ + H2O + SufBCD with bound [2Fe-2S] cluster + 2 SufSE with bound sulfur → ADP + FAD + 7 H+ + Phosphate + SufBCD with two bound [2Fe-2S] clusters + 2 SufSE sulfur acceptor complex in the cytoplasm. SUF [2Fe-2S] Synthesis II, encoded by cyaY [b3807] and sufB [b1683] and sufC [b1682] and sufD [b1681] and sufE [b1679] and sufS [b1680].
- FADH2 + 2 H+ + SufBCD with two bound [2Fe-2S] clusters → FAD + SufBCD with bound [4Fe-4S] cluster in the cytoplasm. SUF [4Fe-4S] Reduction, encoded by sufB [b1683] and sufC [b1682] and sufD [b1681].
- 4 H+ + SufBCD with bound [4Fe-4S] cluster → [4Fe-4S] iron-sulfur cluster + SufBCD scaffold complex in the cytoplasm. SUF [4Fe-4S] Transfer, encoded by sufA [b1684] and sufB [b1683] and sufC [b1682] and sufD [b1681].
- [4Fe-4S] iron-sulfur cluster + 2 S-Adenosyl-L-methionine + H+ + NAD+ + octanoate (protein bound) → [2Fe-2S] iron-sulfur cluster + 2 5'-Deoxyadenosine + 2 Fe2+ + lipoate (protein bound) + 2 L-Methionine + NADH in the cytoplasm. Lipoate synthase, encoded by lipA [b0628].
- 5'-Deoxyadenosine + H2O → 5'-deoxyribose + Adenine in the cytoplasm. 5'-deoxyadenosine nuclosidase, encoded by mtn [b0159].
- Fe2+ + sirohydrochlorin → 3 H+ + Siroheme in the cytoplasm. sirohydrochlorin ferrochelatase (EC 4.99.1.4), encoded by cysG [b3368].
- [2Fe-1S] desulfurated iron-sulfur cluster + ATP + H2O + SufBCD scaffold complex + SufSE with bound sulfur → ADP + 5 H+ + Phosphate + SufBCD with bound [2Fe-2S] cluster + SufSE sulfur acceptor complex in the cytoplasm. SUF [2Fe-2S] regeneration, encoded by sufB [b1683] and sufC [b1682] and sufD [b1681] and sufE [b1679] and sufS [b1680].
- 4 H+ + SufBCD with bound [2Fe-2S] cluster → [2Fe-2S] iron-sulfur cluster + SufBCD scaffold complex in the cytoplasm. SUF [2Fe-2S] Transfer, encoded by sufA [b1684] and sufB [b1683] and sufC [b1682] and sufD [b1681].
- L-Cysteine + SufSE sulfur acceptor complex → L-Alanine + SufSE with bound sulfur in the cytoplasm. SUF Cysteine desulfuration, encoded by sufE [b1679] and sufS [b1680].
- IscS with bound sulfur + MoaD Protein with bound AMP + NADH → AMP + IscS sulfur acceptor protein + MoaD Protein with thiocarboxylate + NAD+ in the cytoplasm. MoaD sulfuration (nadh, assumed), encoded by iscS [b2530] and moaD [b0784].
- cyclic pyranopterin monophosphate + Cu2+ + 2 MoaD Protein with thiocarboxylate → 5 H+ + 2 MoaD Protein with carboxylate + molybdopterin in the cytoplasm. molybdopterin synthase, encoded by moaD [b0784] and moaE [b0785].
- ATP + H+ + MoaD Protein with carboxylate → MoaD Protein with bound AMP + Diphosphate in the cytoplasm. molybdopterin synthase sulfurylase, encoded by moeB [b0826].
- ATP + H+ + molybdopterin → adenylated molybdopterin + Diphosphate in the cytoplasm. molybdopterin adenylyltransferase (EC 2.7.7.75), encoded by mog [b0009].
- molybdenum cofactor + adenylated molybdopterin → AMP + bis-molybdenum cofactor + Cu2+ in the cytoplasm. bis-molybdenum cofactor synthase, encoded by moeA [b0827].
- bis-molybdenum cofactor + GTP + H+ → bis-molybdopterin mono-guanine dinucleotide + Diphosphate in the cytoplasm. bis-molybdopterin guanine dinucleotide synthase (single GDP), encoded by mobA [b3857] or (mobA [b3857] and mobB [b3856]).
- bis-molybdopterin mono-guanine dinucleotide + GTP + H+ → bis-molybdopterin guanine dinucleotide + Diphosphate in the cytoplasm. bis-molybdopterin guanine dinucleotide synthase, encoded by mobA [b3857] or (mobA [b3857] and mobB [b3856]).
- adenylated molybdopterin + tungsten binding cofactor → AMP + tungsten bispterin cofactor + Cu2+ in the cytoplasm. tungsten bispterin cofactor synthase, encoded by moeA [b0827].
- tungsten bispterin cofactor + GTP + H+ → tungsten bispterin cofactor mono-guanine dinucleotide + Diphosphate in the cytoplasm. tungsten bispterin guanine dinucleotide synthase (single GDP), encoded by mobA [b3857] or (mobA [b3857] and mobB [b3856]).
- tungsten bispterin cofactor mono-guanine dinucleotide + GTP + H+ → tungsten bispterin cofactor guanine dinucleotide + Diphosphate in the cytoplasm. tungsten bispterin guanine dinucleotide synthase, encoded by mobA [b3857] or (mobA [b3857] and mobB [b3856]).
- 2 H+ + Molybdate + adenylated molybdopterin → AMP + Cu2+ + H2O + molybdenum cofactor in the cytoplasm. molybdenum cofactor synthase, encoded by moeA [b0827].
- CTP + H+ + molybdenum cofactor → molybdopterin cytosine dinucleotide + Diphosphate in the cytoplasm. molybdopterin cytidine dinucleotide synthase, encoded by mocA [b2877].
- GTP + H+ + molybdenum cofactor → molybdopterin guanine dinucleotide + Diphosphate in the cytoplasm. molybdopterin guanine dinucleotide synthase, encoded by mobA [b3857] or (mobA [b3857] and mobB [b3856]).
- 2 H+ + adenylated molybdopterin + tungstate → AMP + Cu2+ + H2O + tungsten binding cofactor in the cytoplasm. tungsten pterin cofactor synthase, encoded by moeA [b0827].
- ATP + L-Cysteine + L-Glutamate → ADP + gamma-L-Glutamyl-L-cysteine + H+ + Phosphate in the cytoplasm. gamma-glutamylcysteine synthetase (EC 6.3.2.2), encoded by gshA [b2688].
- ATP + gamma-L-Glutamyl-L-cysteine + Glycine → ADP + Reduced glutathione + H+ + Phosphate in the cytoplasm. glutathione synthetase (EC 6.3.2.3), encoded by gshB [b2947].
- Formaldehyde + Reduced glutathione ⇌ hydroxymethylglutathione in the cytoplasm. formaldehyde glutathione ligase (spontaneous) (EC 4.4.1.22), spontaneous (no gene).
- hydroxymethylglutathione + NAD+ ⇌ S-Formylglutathione + H+ + NADH in the cytoplasm. formaldehyde dehydrogenase (EC 1.1.1, 1.1.1.284), encoded by frmA [b0356].
- S-Formylglutathione + H2O → Formate + Reduced glutathione + H+ in the cytoplasm. S-Formylglutathione hydralase (EC 3.1.2.12), encoded by yeiG [b2154] or frmB [b0355].
- Oxidized glutathione + H+ + NADPH ⇌ 2 Reduced glutathione + NADP+ in the cytoplasm. glutathione oxidoreductase (EC 1.8.1.7), encoded by gor [b3500].
- ATP + L-Glutamate + tRNA (Glu) → AMP + L-Glutamyl-tRNA(Glu) + Diphosphate in the cytoplasm. Glutamyl-tRNA synthetase (EC 6.1.1.17), encoded by gltX [b2400].
- L-Glutamyl-tRNA(Glu) + H+ + NADPH → L-Glutamate 1-semialdehyde + NADP+ + tRNA (Glu) in the cytoplasm. glutamyl-tRNA reductase (EC 1.2.1.70), encoded by hemA [b1210].
- L-Glutamate 1-semialdehyde ⇌ 5-Amino-4-oxopentanoate in the cytoplasm. glutamate-1-semialdehyde aminotransferase (EC 5.4.3.8), encoded by hemL [b0154].
- 2 5-Amino-4-oxopentanoate → H+ + 2 H2O + Porphobilinogen in the cytoplasm. porphobilinogen synthase (EC 4.2.1.24), encoded by hemB [b0369].
- H2O + 4 Porphobilinogen → Hydroxymethylbilane + 4 Ammonium in the cytoplasm. hydroxymethylbilane synthase (EC 4.3.1.8), encoded by hemC [b3805].
- Hydroxymethylbilane → H2O + Uroporphyrinogen III in the cytoplasm. uroporphyrinogen-III synthase (EC 4.2.1.75), encoded by hemD [b3804].
- 2 S-Adenosyl-L-methionine + Uroporphyrinogen III → 2 S-Adenosyl-L-homocysteine + dihydrosirohydrochlorin + H+ in the cytoplasm. uroporphyrinogen methyltransferase (EC 2.1.1.107), encoded by hemX [b3803] or cysG [b3368].
- dihydrosirohydrochlorin + NAD+ → H+ + NADH + sirohydrochlorin in the cytoplasm. sirohydrochlorin dehydrogenase (NAD) (EC 1.3.1.76), encoded by cysG [b3368].